Biotin metabolism in Enterococcus faecium EnGen0314
Subsystem of AGORA2 Enterococcus faecium EnGen0314, a genome-scale metabolic model of Enterococcus faecium EnGen0314, version 2.01. It holds 3 reactions and 5 genes.

reaction | equation | compartment | EC | gene rule | PMID
BAAH: Biotin-amide amidohydrolase | Biotin amide + H2O ⇌ Biotin + Ammonium | cytosol | - | UKE_RS10595 | -
BTNCLi: biotin-carboxyl-carrier-protein:carbon-dioxide ligase (ADP-forming) | Holocarboxylase (biotin covalent bound to Lys residue of apoC) + ATP + Bicarbonate → ADP + Carboxybiotin-carboxyl-carrier protein + H+ + phosphate | cytosol | - | (unknown gene and UKE_RS08645 and UKE_RS15330 and UKE_RS15340) or WP_002348906.1 | -
BTND1: Biotinidase (Biotin) | Biocytin + H2O → Biotin + L-lysine | cytosol | 3.5.1.12 | UKE_RS10595 | -